Pathway: Biosynthesis of siderophore group nonribosomal peptides - Arthrobacter sp. PGP41
KEGG pathway arth01053
Organism: Arthrobacter sp. PGP41 (Prokaryotes > Bacteria > Actinomycetota > Arthrobacter)
Genes are placed on KEGG's reference pathway by orthology. The organism may not use every step.
Class: Metabolism > Metabolism of terpenoids and polyketides

## Reactions
  Chorismate <=> Isochorismate (R01717, EC 5.4.4.2). Catalysed by menaquinone-specific isochorismate synthase: C3B78_14920.
  Isochorismate => Salicylate. Isochorismate <=> Salicylate + Pyruvate (R06602, EC 4.2.99.21). Catalysed by isochorismate pyruvate lyase: C3B78_10940.
